A KEGG organism pathway
Organism: Arthrobacter sp. EM1 (Prokaryotes > Bacteria > Actinomycetota > Arthrobacter)
Genes are placed on KEGG's reference pathway by orthology. The organism may not use every step.
Only part of this genome's gene assignments is listed here.

Genes
QI450_02165: AMP-dependent synthetase/ligase [K01897; EC 6.2.1.3]
QI450_07720: long-chain-fatty-acid--CoA ligase [K01897; EC 6.2.1.3]
secE (QI450_12605): preprotein translocase subunit SecE [K03073]
secG (QI450_07905): preprotein translocase subunit SecG [K03075]
secY (QI450_12415): preprotein translocase subunit SecY [K03076]
ffh (QI450_09995): signal recognition particle subunit SRP54 [K03106; EC 3.6.5.4]
ftsY (QI450_10025): fused signal recognition particle receptor [K03110]
yajC (QI450_08920): preprotein translocase subunit YajC [K03210]
yidC (QI450_16390): YidC/Oxa1 family membrane protein insertase [K03217]
ribD (QI450_05485): diaminohydroxyphosphoribosylaminopyrimidine deaminase / 5-amino-6-(5-phosphoribosylamino)uracil reductase [K11752; EC 3.5.4.26, 1.1.1.193]

Name of this pathway: Quorum sensing - Arthrobacter sp. EM1
KEGG pathway arte02024
Class: Cellular Processes > Cellular community - prokaryotes

Quorum sensing (QS) is a regulatory system that allows bacteria to share information about cell density and adjust gene expression accordingly. All QS bacteria produce and release chemical signal molecules called autoinducers (AIs) that increase in concentration as a function of cell density. The most commonly studied AIs belong to one of the following three categories: acylated homoserine lactones, also referred to as AI-1, used by Gram-negative bacteria; peptide signals, used by Gram-positive bacteria; and AI-2, used by both Gram-negative and Gram-positive bacteria. QS can be divided into at least 4 steps: production of AIs by the bacterial cell; release of AIs, either actively or passively, into the surrounding environment; recognition of AIs by specific receptors; and leading to changes in gene regulation once they exceed a threshold concentration. The processes controlled by QS include virulence, competence, conjugation, antibiotic production, motility, sporulation, and biofilm formation.
